AGORA2 Escherichia coli 88 0221: Transport, periplasmatic (part 5 of 6)
Organism: Escherichia coli 88 0221
1137 reactions.

760. 3-(n-Morpholino)Propanesulfonic Acid diffusion extracellular to periplasm (MOPStex)
   3-(n-Morpholino)Propanesulfonic Acid [extracellular space] <=> 3-(n-Morpholino)Propanesulfonic Acid [periplasm]

761. MOPS transport via ABC system, periplasmatic (MOPSabcpp)
   ATP [cytosol] + Water [cytosol] + 3-(n-Morpholino)Propanesulfonic Acid [periplasm] => ADP [cytosol] + proton [cytosol] + 3-(n-Morpholino)Propanesulfonic Acid [cytosol] + hydrogenphosphate [cytosol]

762. Menaquinone 7 secretion, periplasmatic (MQN7tepp)
   Menaquinone 7 [cytosol] => Menaquinone 7 [periplasm]

763. Menaquinone 7 diffusion extracellular to periplasm (MQN7tex)
   Menaquinone 7 [extracellular space] <=> Menaquinone 7 [periplasm]

764. Morphine 3-Glucuronide diffusion extracellular to periplasm (MRPHN_3GLCtex)
   Morphine 3-Glucuronide [extracellular space] <=> Morphine 3-Glucuronide [periplasm]

765. Glucuronate transport in via proton symport Morphine 3-Glucuronide, periplasmatic (MRPHN_3GLCt2pp)
   proton [periplasm] + Morphine 3-Glucuronide [periplasm] => proton [cytosol] + Morphine 3-Glucuronide [cytosol]

766. Morphine 6-Glucuronide diffusion extracellular to periplasm (MRPHN_6GLCtex)
   Morphine 6-Glucuronide [extracellular space] <=> Morphine 6-Glucuronide [periplasm]

767. Glucuronate transport in via proton symport Morphine 6-Glucuronide, periplasmatic (MRPHN_6GLCt2pp)
   proton [periplasm] + Morphine 6-Glucuronide [periplasm] => proton [cytosol] + Morphine 6-Glucuronide [cytosol]

768. beta-glucuronidase reaction product export Morphine, periplasmatic (MRPHNtepp)
   Morphine [cytosol] => Morphine [periplasm]

769. Morphine diffusion extracellular to periplasm (MRPHNtex)
   Morphine [extracellular space] <=> Morphine [periplasm]

770. methanesulfonate diffusion extracellular to periplasm (MSO3tex)
   methanesulfonate [extracellular space] <=> methanesulfonate [periplasm]

771. methanesulfonate transport via ABC system (periplasm), periplasmatic (MSO3abcpp)
   ATP [cytosol] + Water [cytosol] + methanesulfonate [periplasm] => ADP [cytosol] + proton [cytosol] + methanesulfonate [cytosol] + hydrogenphosphate [cytosol]

772. Transport of Thf, Extracellular , periplasmatic (MTHFTepp)
   5-Methyltetrahydrofolate [cytosol] => 5-Methyltetrahydrofolate [periplasm]

773. Metronidazole Beta-D-Glucuronide diffusion extracellular to periplasm (MTZ_GLCtex)
   Metronidazole Beta-D-Glucuronide [extracellular space] <=> Metronidazole Beta-D-Glucuronide [periplasm]

774. Glucuronate transport in via proton symport Metronidazole Beta-D-Glucuronide, periplasmatic (MTZ_GLCt2pp)
   proton [periplasm] + Metronidazole Beta-D-Glucuronide [periplasm] => proton [cytosol] + Metronidazole Beta-D-Glucuronide [cytosol]

775. beta-glucuronidase reaction product export Metronidazole, periplasmatic (MTZtepp)
   Metronidazole [cytosol] => Metronidazole [periplasm]

776. Metronidazole diffusion extracellular to periplasm (MTZtex)
   Metronidazole [extracellular space] <=> Metronidazole [periplasm]

777. Sodium diffusion extracellular to periplasm (NA1tex)
   Sodium [extracellular space] <=> Sodium [periplasm]

778. Nicotinic acid transport by proton symport reversible, periplasmatic (NACt2rpp)
   proton [cytosol] + Nicotinate [cytosol] <=> proton [periplasm] + Nicotinate [periplasm]

779. Nicotinate diffusion extracellular to periplasm (NACtex)
   Nicotinate [extracellular space] <=> Nicotinate [periplasm]

780. Sodium Proton Antiporter (H:Na Is 1:1), periplasmatic (NAt3_1pp)
   proton [periplasm] + Sodium [cytosol] <=> proton [cytosol] + Sodium [periplasm]

781. Nicotinamide transport by proton symport reversible, periplasmatic (NCAMt2rpp)
   proton [cytosol] + Nicotinamide [cytosol] <=> proton [periplasm] + Nicotinamide [periplasm]

782. Nicotinamide diffusion extracellular to periplasm (NCAMtex)
   Nicotinamide [extracellular space] <=> Nicotinamide [periplasm]

783. Nitrosochloramphenicol diffusion extracellular to periplasm (NCHLPHNCLtex)
   Nitrosochloramphenicol [extracellular space] <=> Nitrosochloramphenicol [periplasm]

784. Transport of Ammonium ion, periplasmatic (NH4tbpp)
   Ammonium [periplasm] <=> Ammonium [cytosol]

785. Ammonium diffusion extracellular to periplasm (NH4tex)
   Ammonium [extracellular space] <=> Ammonium [periplasm]

786. NMN diffusion extracellular to periplasm (NMNtex)
   NMN [extracellular space] <=> NMN [periplasm]

787. NMN permease, periplasmatic (NMNPpp)
   NMN [periplasm] => NMN [cytosol]

788. Nitrite diffusion extracellular to periplasm (NO2tex)
   Nitrite [extracellular space] <=> Nitrite [periplasm]

789. nitrite transport in via proton symport, irreversible, periplasmatic (NO2t2pp)
   proton [periplasm] + Nitrite [periplasm] => proton [cytosol] + Nitrite [cytosol]

790. nitrate transport in via nitrite antiport, periplasmatic (NO3t7pp)
   Nitrite [cytosol] + Nitrate [periplasm] => Nitrite [periplasm] + Nitrate [cytosol]

791. Nitrate diffusion extracellular to periplasm (NO3tex)
   Nitrate [extracellular space] <=> Nitrate [periplasm]

792. nitrate transport via ABC system, periplasmatic (NO3abcpp), EC 3.6.3.26
   ATP [cytosol] + Water [cytosol] + Nitrate [periplasm] => ADP [cytosol] + proton [cytosol] + Nitrate [cytosol] + hydrogenphosphate [cytosol]

793. nitrate transport in via proton symport, periplasmatic (NO3t2pp)
   proton [periplasm] + Nitrate [periplasm] => proton [cytosol] + Nitrate [cytosol]

794. Nisoldipine (M5) Glucuronide diffusion extracellular to periplasm (NSLDP_M5_GLCtex)
   Nisoldipine (M5) Glucuronide [extracellular space] <=> Nisoldipine (M5) Glucuronide [periplasm]

795. Glucuronate transport in via proton symport Nisoldipine (M5) Glucuronide, periplasmatic (NSLDP_M5_GLCt2pp)
   proton [periplasm] + Nisoldipine (M5) Glucuronide [periplasm] => proton [cytosol] + Nisoldipine (M5) Glucuronide [cytosol]

796. beta-glucuronidase reaction product export Nisoldipine (M5), periplasmatic (NSLDP_M5tepp)
   Nisoldipine (M5) [cytosol] => Nisoldipine (M5) [periplasm]

797. Nisoldipine (M5) diffusion extracellular to periplasm (NSLDP_M5tex)
   Nisoldipine (M5) [extracellular space] <=> Nisoldipine (M5) [periplasm]

798. Norverapamil Glucuronide diffusion extracellular to periplasm (NVERP_GLCtex)
   Norverapamil Glucuronide [extracellular space] <=> Norverapamil Glucuronide [periplasm]

799. Glucuronate transport in via proton symport Norverapamil Glucuronide, periplasmatic (NVERP_GLCt2pp)
   proton [periplasm] + Norverapamil Glucuronide [periplasm] => proton [cytosol] + Norverapamil Glucuronide [cytosol]

800. Norverapamil diffusion extracellular to periplasm (NVERPtex)
   Norverapamil [extracellular space] <=> Norverapamil [periplasm]

801. Nitrazepam, Benzalin, Neozepam diffusion extracellular to periplasm (NZPtex)
   Nitrazepam, Benzalin, Neozepam [extracellular space] <=> Nitrazepam, Benzalin, Neozepam [periplasm]

802. N-Hydroxylated Phenacetin Glucuronide diffusion extracellular to periplasm (N_OH_PHTN_GLCtex)
   N-Hydroxylated Phenacetin Glucuronide [extracellular space] <=> N-Hydroxylated Phenacetin Glucuronide [periplasm]

803. Glucuronate transport in via proton symport N-Hydroxylated Phenacetin Glucuronide, periplasmatic (N_OH_PHTN_GLCt2pp)
   N-Hydroxylated Phenacetin Glucuronide [periplasm] + proton [periplasm] => N-Hydroxylated Phenacetin Glucuronide [cytosol] + proton [cytosol]

804. beta-glucuronidase reaction product export N-Hydroxylated Phenacetin, periplasmatic (N_OH_PHTNtepp)
   N-Hydroxylated Phenacetin [cytosol] => N-Hydroxylated Phenacetin [periplasm]

805. N-Hydroxylated Phenacetin diffusion extracellular to periplasm (N_OH_PHTNtex)
   N-Hydroxylated Phenacetin [extracellular space] <=> N-Hydroxylated Phenacetin [periplasm]

806. O2 transport in via diffusion, periplasmatic (O2t5ipp)
   O2 [periplasm] => O2 [cytosol]

807. O2 diffusion extracellular to periplasm (O2tex)
   O2 [extracellular space] <=> O2 [periplasm]

808. octadecanoate (n-C18:0) diffusion extracellular to periplasm (OCDCAtex)
   octadecanoate (n-C18:0) [extracellular space] <=> octadecanoate (n-C18:0) [periplasm]

809. Octadecanoate transport via proton symport, periplasmatic (OCDCAt2pp)
   proton [periplasm] + octadecanoate (n-C18:0) [periplasm] => proton [cytosol] + octadecanoate (n-C18:0) [cytosol]

810. O-Desmethylepigalantamine Glucuronide diffusion extracellular to periplasm (ODSM_EGLTMN_GLCtex)
   O-Desmethylepigalantamine Glucuronide [extracellular space] <=> O-Desmethylepigalantamine Glucuronide [periplasm]

811. Glucuronate transport in via proton symport O-Desmethylepigalantamine Glucuronide, periplasmatic (ODSM_EGLTMN_GLCt2pp)
   proton [periplasm] + O-Desmethylepigalantamine Glucuronide [periplasm] => proton [cytosol] + O-Desmethylepigalantamine Glucuronide [cytosol]

812. beta-glucuronidase reaction product export O-Desmethylepigalantamine, periplasmatic (ODSM_EGLTMNtepp)
   O-Desmethylepigalantamine [cytosol] => O-Desmethylepigalantamine [periplasm]

813. O-Desmethylepigalantamine diffusion extracellular to periplasm (ODSM_EGLTMNtex)
   O-Desmethylepigalantamine [extracellular space] <=> O-Desmethylepigalantamine [periplasm]

814. O-Desmethylgalantamine Glucuronide diffusion extracellular to periplasm (ODSM_GLTMN_GLCtex)
   O-Desmethylgalantamine Glucuronide [extracellular space] <=> O-Desmethylgalantamine Glucuronide [periplasm]

815. Glucuronate transport in via proton symport O-Desmethylgalantamine Glucuronide, periplasmatic (ODSM_GLTMN_GLCt2pp)
   proton [periplasm] + O-Desmethylgalantamine Glucuronide [periplasm] => proton [cytosol] + O-Desmethylgalantamine Glucuronide [cytosol]

816. beta-glucuronidase reaction product export O-Desmethylgalantamine, periplasmatic (ODSM_GLTMNtepp)
   O-Desmethylgalantamine [cytosol] => O-Desmethylgalantamine [periplasm]

817. O-Desmethylgalantamine diffusion extracellular to periplasm (ODSM_GLTMNtex)
   O-Desmethylgalantamine [extracellular space] <=> O-Desmethylgalantamine [periplasm]

818. Etravarine Monohydroxylated Glucuronide (M7) diffusion extracellular to periplasm (OH_ETR_GLCtex)
   Etravarine Monohydroxylated Glucuronide (M7) [extracellular space] <=> Etravarine Monohydroxylated Glucuronide (M7) [periplasm]

819. Glucuronate transport in via proton symport Etravarine Monohydroxylated Glucuronide (M7), periplasmatic (OH_ETR_GLCt2pp)
   proton [periplasm] + Etravarine Monohydroxylated Glucuronide (M7) [periplasm] => proton [cytosol] + Etravarine Monohydroxylated Glucuronide (M7) [cytosol]

820. beta-glucuronidase reaction product export Etravarine Monohydroxylated (M1  M2  M3), periplasmatic (OH_ETRtepp)
   Etravarine Monohydroxylated (M1, M2, M3) [cytosol] => Etravarine Monohydroxylated (M1, M2, M3) [periplasm]

821. Etravarine Monohydroxylated (M1, M2, M3) diffusion extracellular to periplasm (OH_ETRtex)
   Etravarine Monohydroxylated (M1, M2, M3) [extracellular space] <=> Etravarine Monohydroxylated (M1, M2, M3) [periplasm]

822. Phenobarbital O-Glucuronide diffusion extracellular to periplasm (OH_PBL_GLCtex)
   Phenobarbital O-Glucuronide [extracellular space] <=> Phenobarbital O-Glucuronide [periplasm]

823. Glucuronate transport in via proton symport Phenobarbital O-Glucuronide, periplasmatic (OH_PBL_GLCt2pp)
   proton [periplasm] + Phenobarbital O-Glucuronide [periplasm] => proton [cytosol] + Phenobarbital O-Glucuronide [cytosol]

824. beta-glucuronidase reaction product export P-Hydroxyphenobarbital, periplasmatic (OH_PBLtepp)
   P-Hydroxyphenobarbital [cytosol] => P-Hydroxyphenobarbital [periplasm]

825. P-Hydroxyphenobarbital diffusion extracellular to periplasm (OH_PBLtex)
   P-Hydroxyphenobarbital [extracellular space] <=> P-Hydroxyphenobarbital [periplasm]

826. Oxalate secretion by diffusion, periplasmatic (OXAtepp)
   oxalate(2-) [cytosol] => oxalate(2-) [periplasm]

827. oxalate(2-) diffusion extracellular to periplasm (OXAtex)
   oxalate(2-) [extracellular space] <=> oxalate(2-) [periplasm]

828. phenylacetate diffusion extracellular to periplasm (PACtex)
   phenylacetate [extracellular space] <=> phenylacetate [periplasm]

829. phenylacetate transport in via proton symporter, periplasmatic (PACt2rpp)
   proton [periplasm] + phenylacetate [periplasm] <=> proton [cytosol] + phenylacetate [cytosol]

830. Lead diffusion extracellular to periplasm (PBtex)
   Lead [extracellular space] <=> Lead [periplasm]

831. Lead (Pb+2) ABC transporter, periplasmatic (PBtpp)
   ATP [cytosol] + Water [cytosol] + Lead [cytosol] => ADP [cytosol] + proton [cytosol] + Lead [periplasm] + hydrogenphosphate [cytosol]

832. p-Cresol diffusion extracellular to periplasm (PCRESOLtex)
   p-Cresol [extracellular space] <=> p-Cresol [periplasm]

833. p-cresol transport via proton symport, periplasmatic (PCRESOLt2rpp)
   proton [periplasm] + p-Cresol [periplasm] <=> proton [cytosol] + p-Cresol [cytosol]

834. Protoheme diffusion extracellular to periplasm (PHEMEtex)
   Protoheme [extracellular space] <=> Protoheme [periplasm]

835. Heme transport via ABC system, periplasmatic (HEMEtipp)
   ATP [cytosol] + Water [cytosol] + Protoheme [periplasm] => ADP [cytosol] + proton [cytosol] + Protoheme [cytosol] + hydrogenphosphate [cytosol]

836. L-phenylalanine diffusion extracellular to periplasm (PHE_Ltex)
   L-phenylalanine [extracellular space] <=> L-phenylalanine [periplasm]

837. L-phenylalanine transport via proton symport, periplasmatic (PHEt2pp)
   proton [periplasm] + L-phenylalanine [periplasm] => proton [cytosol] + L-phenylalanine [cytosol]

838. Transport of L-Phenylalanine  via Diffusion, periplasmatic (PHEtecpp)
   L-phenylalanine [periplasm] <=> L-phenylalanine [cytosol]

839. 3-(3-Hydroxyphenyl)Propionate Glucuronide diffusion extracellular to periplasm (PHPPA_GLCtex)
   3-(3-Hydroxyphenyl)Propionate Glucuronide [extracellular space] <=> 3-(3-Hydroxyphenyl)Propionate Glucuronide [periplasm]

840. Glucuronate transport in via proton symport 3-(3-Hydroxyphenyl)Propionate Glucuronide, periplasmatic (PHPPA_GLCt2pp)
   proton [periplasm] + 3-(3-Hydroxyphenyl)Propionate Glucuronide [periplasm] => proton [cytosol] + 3-(3-Hydroxyphenyl)Propionate Glucuronide [cytosol]

841. beta-glucuronidase reaction product export 3-(3-hydroxyphenyl)propionate, periplasmatic (PHPPAtepp)
   p-hydroxyphenylpropionic acid [cytosol] => p-hydroxyphenylpropionic acid [periplasm]

842. p-hydroxyphenylpropionic acid diffusion extracellular to periplasm (PHPPAtex)
   p-hydroxyphenylpropionic acid [extracellular space] <=> p-hydroxyphenylpropionic acid [periplasm]

843. Phenacetin Glucuronide diffusion extracellular to periplasm (PHTN_GLCtex)
   Phenacetin Glucuronide [extracellular space] <=> Phenacetin Glucuronide [periplasm]

844. Glucuronate transport in via proton symport Phenacetin Glucuronide, periplasmatic (PHTN_GLCt2pp)
   proton [periplasm] + Phenacetin Glucuronide [periplasm] => proton [cytosol] + Phenacetin Glucuronide [cytosol]

845. Pimelate diffusion extracellular to periplasm (PIMEtex)
   Pimelate [extracellular space] <=> Pimelate [periplasm]

846. pimelate transport via diffusion, reversible, periplasmatic (PIMEtrpp)
   Pimelate [periplasm] <=> Pimelate [cytosol]

847. phosphate transport via ABC system, periplasmatic (PIabcpp)
   ATP [cytosol] + Water [cytosol] + hydrogenphosphate [periplasm] => ADP [cytosol] + proton [cytosol] + 2 hydrogenphosphate [cytosol]

848. PIt6b irreversible, periplasmatic (PIt6bipp)
   proton [periplasm] + hydrogenphosphate [periplasm] => proton [cytosol] + hydrogenphosphate [cytosol]

849. PIt7ir, periplasmatic (PIt7irpp)
   3 Sodium [periplasm] + hydrogenphosphate [periplasm] => 3 Sodium [cytosol] + hydrogenphosphate [cytosol]

850. hydrogenphosphate diffusion extracellular to periplasm (PItex)
   hydrogenphosphate [extracellular space] <=> hydrogenphosphate [periplasm]

851. (R)-Pantothenate diffusion extracellular to periplasm (PNTO_Rtex)
   (R)-Pantothenate [extracellular space] <=> (R)-Pantothenate [periplasm]

852. Pantothenate sodium symporter, periplasmatic (PNTOt4pp)
   Sodium [periplasm] + (R)-Pantothenate [periplasm] => Sodium [cytosol] + (R)-Pantothenate [cytosol]

853. Propionate transport via proton symport reversible, periplasmatic (PPAt2rpp)
   proton [cytosol] + Propionate [cytosol] <=> proton [periplasm] + Propionate [periplasm]

854. propionate diffusion extracellular to periplasm (PPAtex)
   Propionate [extracellular space] <=> Propionate [periplasm]

855. Diphosphate exporter, periplasmatic (PPItepp)
   Diphosphate [cytosol] => Diphosphate [periplasm]

856. Diphosphate diffusion extracellular to periplasm (PPItex)
   Diphosphate [extracellular space] <=> Diphosphate [periplasm]

857. Phenylpropanoate diffusion extracellular to periplasm (PPPNtex)
   Phenylpropanoate [extracellular space] <=> Phenylpropanoate [periplasm]

858. 3-phenylpropionate transport via proton symport, reversible, periplasmatic (PPPNt2rpp)
   proton [periplasm] + Phenylpropanoate [periplasm] <=> proton [cytosol] + Phenylpropanoate [cytosol]

859. Probenecid Acyl Beta-D-Glucuronide diffusion extracellular to periplasm (PROB_GLCtex)
   Probenecid Acyl Beta-D-Glucuronide [extracellular space] <=> Probenecid Acyl Beta-D-Glucuronide [periplasm]

860. Glucuronate transport in via proton symport Probenecid Acyl Beta-D-Glucuronide, periplasmatic (PROB_GLCt2pp)
   proton [periplasm] + Probenecid Acyl Beta-D-Glucuronide [periplasm] => proton [cytosol] + Probenecid Acyl Beta-D-Glucuronide [cytosol]

861. beta-glucuronidase reaction product export Probenecid, periplasmatic (PROBtepp)
   Probenecid [cytosol] => Probenecid [periplasm]

862. Probenecid diffusion extracellular to periplasm (PROBtex)
   Probenecid [extracellular space] <=> Probenecid [periplasm]

863. Prontosil Glucuronide diffusion extracellular to periplasm (PRONT_GLCtex)
   Prontosil Glucuronide [extracellular space] <=> Prontosil Glucuronide [periplasm]

864. Glucuronate transport in via proton symport Prontosil Glucuronide, periplasmatic (PRONT_GLCt2pp)
   proton [periplasm] + Prontosil Glucuronide [periplasm] => proton [cytosol] + Prontosil Glucuronide [cytosol]

865. beta-glucuronidase reaction product export Prontosil, periplasmatic (PRONTtepp)
   Prontosil [cytosol] => Prontosil [periplasm]

866. Prontosil diffusion extracellular to periplasm (PRONTtex)
   Prontosil [extracellular space] <=> Prontosil [periplasm]

867. Propranolol Glucuronide diffusion extracellular to periplasm (PROPL_GLCtex)
   Propranolol Glucuronide [extracellular space] <=> Propranolol Glucuronide [periplasm]

868. Glucuronate transport in via proton symport Propranolol Glucuronide, periplasmatic (PROPL_GLCt2pp)
   proton [periplasm] + Propranolol Glucuronide [periplasm] => proton [cytosol] + Propranolol Glucuronide [cytosol]

869. beta-glucuronidase reaction product export Propranolol, periplasmatic (PROPLtepp)
   Propranolol [cytosol] => Propranolol [periplasm]

870. Propranolol diffusion extracellular to periplasm (PROPLtex)
   Propranolol [extracellular space] <=> Propranolol [periplasm]

871. L-proline diffusion extracellular to periplasm (PRO_Ltex)
   L-proline [extracellular space] <=> L-proline [periplasm]

872. Transport of Proline via Pat4, periplasmatic (PROPAT4tepp)
   L-proline [periplasm] <=> L-proline [cytosol]

873. L-proline transport via ABC system, periplasmatic (PROabcpp)
   ATP [cytosol] + Water [cytosol] + L-proline [periplasm] => ADP [cytosol] + proton [cytosol] + hydrogenphosphate [cytosol] + L-proline [cytosol]

874. L proline transport in via proton symport, periplasmatic (PROt2pp)
   proton [periplasm] + L-proline [periplasm] => proton [cytosol] + L-proline [cytosol]

875. Paroxetine Mii Glucuronide diffusion extracellular to periplasm (PRX_MII_GLCtex)
   Paroxetine Mii Glucuronide [extracellular space] <=> Paroxetine Mii Glucuronide [periplasm]

876. Glucuronate transport in via proton symport Paroxetine Mii Glucuronide, periplasmatic (PRX_MII_GLCt2pp)
   proton [periplasm] + Paroxetine Mii Glucuronide [periplasm] => proton [cytosol] + Paroxetine Mii Glucuronide [cytosol]

877. beta-glucuronidase reaction product export Paroxetine Mii, periplasmatic (PRX_MIItepp)
   Paroxetine Mii [cytosol] => Paroxetine Mii [periplasm]

878. Paroxetine Mii diffusion extracellular to periplasm (PRX_MIItex)
   Paroxetine Mii [extracellular space] <=> Paroxetine Mii [periplasm]

879. Paroxetine Mi Glucuronide diffusion extracellular to periplasm (PRX_MI_GLCtex)
   Paroxetine Mi Glucuronide [extracellular space] <=> Paroxetine Mi Glucuronide [periplasm]

880. Glucuronate transport in via proton symport Paroxetine Mi Glucuronide, periplasmatic (PRX_MI_GLCt2pp)
   proton [periplasm] + Paroxetine Mi Glucuronide [periplasm] => proton [cytosol] + Paroxetine Mi Glucuronide [cytosol]

881. beta-glucuronidase reaction product export Paroxetine Mi, periplasmatic (PRX_MItepp)
   Paroxetine Mi [cytosol] => Paroxetine Mi [periplasm]

882. Paroxetine Mi diffusion extracellular to periplasm (PRX_MItex)
   Paroxetine Mi [extracellular space] <=> Paroxetine Mi [periplasm]

883. pitavastatin-glucuronide diffusion extracellular to periplasm (PTVSTGLUCtex)
   pitavastatin-glucuronide [extracellular space] <=> pitavastatin-glucuronide [periplasm]

884. Glucuronate transport in via proton symport pitavastatin-glucuronide, periplasmatic (PTVSTGLUCt2pp)
   proton [periplasm] + pitavastatin-glucuronide [periplasm] => proton [cytosol] + pitavastatin-glucuronide [cytosol]

885. beta-glucuronidase reaction product export pitavastatin, periplasmatic (PTVSTtepp)
   pitavastatin [cytosol] => pitavastatin [periplasm]

886. pitavastatin diffusion extracellular to periplasm (PTVSTtex)
   pitavastatin [extracellular space] <=> pitavastatin [periplasm]

887. pravastatin glucuronide diffusion extracellular to periplasm (PVSGLUCtex)
   pravastatin glucuronide [extracellular space] <=> pravastatin glucuronide [periplasm]

888. Glucuronate transport in via proton symport pravastatin glucuronide, periplasmatic (PVSGLUCt2pp)
   proton [periplasm] + pravastatin glucuronide [periplasm] => proton [cytosol] + pravastatin glucuronide [cytosol]

889. beta-glucuronidase reaction product export pravastatin, periplasmatic (PVStepp)
   pravastatin [cytosol] => pravastatin [periplasm]

890. pravastatin diffusion extracellular to periplasm (PVStex)
   pravastatin [extracellular space] <=> pravastatin [periplasm]

891. Pyridoxamine diffusion extracellular to periplasm (PYDAMtex)
   Pyridoxamine [extracellular space] <=> Pyridoxamine [periplasm]

892. Pyridoxamine transport via ECF transporter, periplasmatic (PYDAMabcpp)
   ATP [cytosol] + Water [cytosol] + Pyridoxamine [periplasm] => ADP [cytosol] + proton [cytosol] + hydrogenphosphate [cytosol] + Pyridoxamine [cytosol]

893. Pyridoxine diffusion extracellular to periplasm (PYDXNtex)
   Pyridoxine [extracellular space] <=> Pyridoxine [periplasm]

894. Pyridoxine transport via ECF transporter, periplasmatic (PYDXNabcpp)
   ATP [cytosol] + Water [cytosol] + Pyridoxine [periplasm] => ADP [cytosol] + proton [cytosol] + hydrogenphosphate [cytosol] + Pyridoxine [cytosol]

895. Pyridoxal diffusion extracellular to periplasm (PYDXtex)
   Pyridoxal [extracellular space] <=> Pyridoxal [periplasm]

896. Pyridoxal transport via ECF transporter, periplasmatic (PYDXabcpp)
   ATP [cytosol] + Water [cytosol] + Pyridoxal [periplasm] => ADP [cytosol] + proton [cytosol] + hydrogenphosphate [cytosol] + Pyridoxal [cytosol]

897. Lactam N-Glucuronide Of R406 diffusion extracellular to periplasm (R406_GLCtex)
   Lactam N-Glucuronide Of R406 [extracellular space] <=> Lactam N-Glucuronide Of R406 [periplasm]

898. Glucuronate transport in via proton symport Lactam N-Glucuronide Of R406, periplasmatic (R406_GLCt2pp)
   proton [periplasm] + Lactam N-Glucuronide Of R406 [periplasm] => proton [cytosol] + Lactam N-Glucuronide Of R406 [cytosol]

899. beta-glucuronidase reaction product export R406, periplasmatic (R406tepp)
   R406 [cytosol] => R406 [periplasm]

900. R406 diffusion extracellular to periplasm (R406tex)
   R406 [extracellular space] <=> R406 [periplasm]

901. Glucuronide R529 diffusion extracellular to periplasm (R529_GLCtex)
   Glucuronide R529 [extracellular space] <=> Glucuronide R529 [periplasm]

902. Glucuronate transport in via proton symport Glucuronide R529, periplasmatic (R529_GLCt2pp)
   proton [periplasm] + Glucuronide R529 [periplasm] => proton [cytosol] + Glucuronide R529 [cytosol]

903. beta-glucuronidase reaction product export R529, periplasmatic (R529tepp)
   R529 [cytosol] => R529 [periplasm]

904. R529 diffusion extracellular to periplasm (R529tex)
   R529 [extracellular space] <=> R529 [periplasm]

905. R788 (Fostamatinib) diffusion extracellular to periplasm (R788tex)
   R788 (Fostamatinib) [extracellular space] <=> R788 (Fostamatinib) [periplasm]

906. regorafenib-N-?î?Ö-glucuronide diffusion extracellular to periplasm (REGFNB_GLCtex)
   regorafenib-N-ß-glucuronide [extracellular space] <=> regorafenib-N-ß-glucuronide [periplasm]

907. Glucuronate transport in via proton symport regorafenib-glucuronide, periplasmatic (REGFNB_GLCt2pp)
   proton [periplasm] + regorafenib-N-ß-glucuronide [periplasm] => proton [cytosol] + regorafenib-N-ß-glucuronide [cytosol]

908. beta-glucuronidase reaction product export regorafenib, periplasmatic (REGFNBtepp)
   Regorafenib [cytosol] => Regorafenib [periplasm]

909. Regorafenib diffusion extracellular to periplasm (REGFNBtex)
   Regorafenib [extracellular space] <=> Regorafenib [periplasm]

910. Repaglinide Acyl-Beta-D-Glucuronide diffusion extracellular to periplasm (REP_GLCtex)
   Repaglinide Acyl-Beta-D-Glucuronide [extracellular space] <=> Repaglinide Acyl-Beta-D-Glucuronide [periplasm]

911. Glucuronate transport in via proton symport Repaglinide Acyl-Beta-D-Glucuronide, periplasmatic (REP_GLCt2pp)
   proton [periplasm] + Repaglinide Acyl-Beta-D-Glucuronide [periplasm] => proton [cytosol] + Repaglinide Acyl-Beta-D-Glucuronide [cytosol]

912. beta-glucuronidase reaction product export Repaglinide, periplasmatic (REPtepp)
   Repaglinide [cytosol] => Repaglinide [periplasm]

913. Repaglinide diffusion extracellular to periplasm (REPtex)
   Repaglinide [extracellular space] <=> Repaglinide [periplasm]

914. Riboflavin diffusion extracellular to periplasm (RIBFLVtex)
   Riboflavin [extracellular space] <=> Riboflavin [periplasm]

915. riboflavin transport in via proton symport reversible, periplasmatic (RIBFLVt2rpp)
   proton [periplasm] + Riboflavin [periplasm] <=> proton [cytosol] + Riboflavin [cytosol]

916. D-ribose diffusion extracellular to periplasm (RIB_Dtex)
   D-ribose [extracellular space] <=> D-ribose [periplasm]

917. D-ribose transport via ABC system, periplasmatic (RIBabcpp), EC 3.6.3.17
   ATP [cytosol] + Water [cytosol] + D-ribose [periplasm] => ADP [cytosol] + proton [cytosol] + hydrogenphosphate [cytosol] + D-ribose [cytosol]

918. D-ribose transport out via ABC system, periplasmatic (RIBABCtepp)
   ATP [cytosol] + Water [cytosol] + D-ribose [cytosol] => ADP [cytosol] + proton [cytosol] + hydrogenphosphate [cytosol] + D-ribose [periplasm]

919. SKF 104557 Carbamyl Glucuronide diffusion extracellular to periplasm (RPN_104557_CB_GLCtex)
   SKF 104557 Carbamyl Glucuronide [extracellular space] <=> SKF 104557 Carbamyl Glucuronide [periplasm]

920. Glucuronate transport in via proton symport SKF 104557 Carbamyl Glucuronide, periplasmatic (RPN_104557_CB_GLCt2pp)
   proton [periplasm] + SKF 104557 Carbamyl Glucuronide [periplasm] => proton [cytosol] + SKF 104557 Carbamyl Glucuronide [cytosol]

921. beta-glucuronidase reaction product export SKF 104557  (N-Despropyl Ropinirole), periplasmatic (RPN_104557tepp)
   SKF 104557 (N-Despropyl Ropinirole) [cytosol] => SKF 104557 (N-Despropyl Ropinirole) [periplasm]

922. SKF 104557  (N-Despropyl Ropinirole) diffusion extracellular to periplasm (RPN_104557tex)
   SKF 104557 (N-Despropyl Ropinirole) [extracellular space] <=> SKF 104557 (N-Despropyl Ropinirole) [periplasm]

923. SKF 96990 Glucuronide diffusion extracellular to periplasm (RPN_96990_GLCtex)
   SKF 96990 Glucuronide [extracellular space] <=> SKF 96990 Glucuronide [periplasm]

924. Glucuronate transport in via proton symport SKF 96990 Glucuronide, periplasmatic (RPN_96990_GLCt2pp)
   proton [periplasm] + SKF 96990 Glucuronide [periplasm] => proton [cytosol] + SKF 96990 Glucuronide [cytosol]

925. beta-glucuronidase reaction product export SKF 96990, periplasmatic (RPN_96990tepp)
   SKF 96990 [cytosol] => SKF 96990 [periplasm]

926. SKF 96990 diffusion extracellular to periplasm (RPN_96990tex)
   SKF 96990 [extracellular space] <=> SKF 96990 [periplasm]

927. SKF 89124 Glucuronide diffusion extracellular to periplasm (RPN_OH_GLCtex)
   SKF 89124 Glucuronide [extracellular space] <=> SKF 89124 Glucuronide [periplasm]

928. Glucuronate transport in via proton symport SKF 89124 Glucuronide, periplasmatic (RPN_OH_GLCt2pp)
   proton [periplasm] + SKF 89124 Glucuronide [periplasm] => proton [cytosol] + SKF 89124 Glucuronide [cytosol]

929. beta-glucuronidase reaction product export Hydroxy Ropinirole, periplasmatic (RPN_OHtepp)
   Hydroxy Ropinirole [cytosol] => Hydroxy Ropinirole [periplasm]

930. Hydroxy Ropinirole diffusion extracellular to periplasm (RPN_OHtex)
   Hydroxy Ropinirole [extracellular space] <=> Hydroxy Ropinirole [periplasm]

931. rosuvastatin-glucuronide diffusion extracellular to periplasm (RSVGLUCtex)
   rosuvastatin-glucuronide [extracellular space] <=> rosuvastatin-glucuronide [periplasm]

932. Glucuronate transport in via proton symport rosuvastatin-glucuronide, periplasmatic (RSVGLUCt2pp)
   proton [periplasm] + rosuvastatin-glucuronide [periplasm] => proton [cytosol] + rosuvastatin-glucuronide [cytosol]

933. beta-glucuronidase reaction product export rosuvastatin, periplasmatic (RSVtepp)
   rosuvastatin [cytosol] => rosuvastatin [periplasm]

934. rosuvastatin diffusion extracellular to periplasm (RSVtex)
   rosuvastatin [extracellular space] <=> rosuvastatin [periplasm]

935. R-6-Hydroxywarfarin Glucuronate diffusion extracellular to periplasm (R_6OH_WARF_GLCtex)
   R-6-Hydroxywarfarin Glucuronate [extracellular space] <=> R-6-Hydroxywarfarin Glucuronate [periplasm]

936. Glucuronate transport in via proton symport R-6-Hydroxywarfarin Glucuronate, periplasmatic (R_6OH_WARF_GLCt2pp)
   R-6-Hydroxywarfarin Glucuronate [periplasm] + proton [periplasm] => R-6-Hydroxywarfarin Glucuronate [cytosol] + proton [cytosol]

937. beta-glucuronidase reaction product export R-6-Hydroxywarfarin, periplasmatic (R_6OH_WARFtepp)
   R-6-Hydroxywarfarin [cytosol] => R-6-Hydroxywarfarin [periplasm]

938. R-6-Hydroxywarfarin diffusion extracellular to periplasm (R_6OH_WARFtex)
   R-6-Hydroxywarfarin [extracellular space] <=> R-6-Hydroxywarfarin [periplasm]

939. R-7-Hydroxy Warfarin Glucuronate diffusion extracellular to periplasm (R_7OH_WARF_GLCtex)
   R-7-Hydroxy Warfarin Glucuronate [extracellular space] <=> R-7-Hydroxy Warfarin Glucuronate [periplasm]

940. Glucuronate transport in via proton symport R-7-Hydroxy Warfarin Glucuronate, periplasmatic (R_7OH_WARF_GLCt2pp)
   R-7-Hydroxy Warfarin Glucuronate [periplasm] + proton [periplasm] => R-7-Hydroxy Warfarin Glucuronate [cytosol] + proton [cytosol]

941. beta-glucuronidase reaction product export R-7-Hydroxywarfarin, periplasmatic (R_7OH_WARFtepp)
   R-7-Hydroxywarfarin [cytosol] => R-7-Hydroxywarfarin [periplasm]

942. R-7-Hydroxywarfarin diffusion extracellular to periplasm (R_7OH_WARFtex)
   R-7-Hydroxywarfarin [extracellular space] <=> R-7-Hydroxywarfarin [periplasm]

943. R-8-Hydroxywarfarin Glucuronate diffusion extracellular to periplasm (R_8OH_WARF_GLCtex)
   R-8-Hydroxywarfarin Glucuronate [extracellular space] <=> R-8-Hydroxywarfarin Glucuronate [periplasm]

944. Glucuronate transport in via proton symport R-8-Hydroxywarfarin Glucuronate, periplasmatic (R_8OH_WARF_GLCt2pp)
   R-8-Hydroxywarfarin Glucuronate [periplasm] + proton [periplasm] => R-8-Hydroxywarfarin Glucuronate [cytosol] + proton [cytosol]

945. beta-glucuronidase reaction product export R-8-Hydroxywarfarin, periplasmatic (R_8OH_WARFtepp)
   R-8-Hydroxywarfarin [cytosol] => R-8-Hydroxywarfarin [periplasm]

946. R-8-Hydroxywarfarin diffusion extracellular to periplasm (R_8OH_WARFtex)
   R-8-Hydroxywarfarin [extracellular space] <=> R-8-Hydroxywarfarin [periplasm]

947. Salicin diffusion extracellular to periplasm (SALCNtex)
   Salicin [extracellular space] <=> Salicin [periplasm]

948. salicin transport via PEP:Pyr PTS, periplasmatic (SALCptspp)
   Phosphoenolpyruvate [cytosol] + Salicin [periplasm] => Pyruvate [cytosol] + Salicin 6-phosphate [cytosol]

949. D-glucitol diffusion extracellular to periplasm (SBT_Dtex)
   D-glucitol [extracellular space] <=> D-glucitol [periplasm]

950. D sorbitol transport via PEPPyr PTS, periplasmatic (SBTptspp)
   Phosphoenolpyruvate [cytosol] + D-glucitol [periplasm] => Pyruvate [cytosol] + D-Sorbitol 6-phosphate [cytosol]

951. beta-glucuronidase reaction product export Sb-611855 (Intermediate Of M3), periplasmatic (SB_611855tepp)
   Sb-611855 (Intermediate Of M3) [cytosol] => Sb-611855 (Intermediate Of M3) [periplasm]

952. Sb-611855 (Intermediate Of M3) diffusion extracellular to periplasm (SB_611855tex)
   Sb-611855 (Intermediate Of M3) [extracellular space] <=> Sb-611855 (Intermediate Of M3) [periplasm]

953. beta-glucuronidase reaction product export Sb_Y (Intermediate Of M4), periplasmatic (SB_Ytepp)
   Sb_Y (Intermediate Of M4) [cytosol] => Sb_Y (Intermediate Of M4) [periplasm]

954. Sb_Y (Intermediate Of M4) diffusion extracellular to periplasm (SB_Ytex)
   Sb_Y (Intermediate Of M4) [extracellular space] <=> Sb_Y (Intermediate Of M4) [periplasm]

955. SCH 488128 diffusion extracellular to periplasm (SCH_488128tex)
   SCH 488128 [extracellular space] <=> SCH 488128 [periplasm]

956. Glucuronate transport in via proton symport SCH 488128, periplasmatic (SCH_488128t2pp)
   proton [periplasm] + SCH 488128 [periplasm] => proton [cytosol] + SCH 488128 [cytosol]

957. SCH 57871 Glucuronide diffusion extracellular to periplasm (SCH_57871_GLCtex)
   SCH 57871 Glucuronide [extracellular space] <=> SCH 57871 Glucuronide [periplasm]

958. Glucuronate transport in via proton symport SCH 57871 Glucuronide, periplasmatic (SCH_57871_GLCt2pp)
   proton [periplasm] + SCH 57871 Glucuronide [periplasm] => proton [cytosol] + SCH 57871 Glucuronide [cytosol]